Ubiquinone and other terpenoid-quinone biosynthesis in Schaalia cardiffensis F0333
Subsystem of 888050.3 (emmamglass/ProbioticsAndWomensHealth), a genome-scale metabolic model of Schaalia cardiffensis F0333. It holds 18 reactions and 16 genes.
The model file names no subsystems; reactions are grouped by the subsystem or pathway that their identifiers have in BiGG, VMH, KEGG or MetaCyc, so a group may be only a fragment of its pathway.
The model names genes by KEGG entries, such as soo:FBF35_02155. These are probably homologs, not this organism's own genes.

1. Tyrosine Transaminase, EC 2.6.1.1, 2.6.1.5, 2.6.1.57
   L-Tyrosine + 2-Oxoglutarate <-> p-hydroxyphenylpyruvate + L-Glutamate  (cytosol)
   Genes: soo:FBF35_02155 or cfl:Cfla_1613 or dez:DKM44_06235 or soo:FBF35_09975

2. R08774, EC 2.1.1.201
   S-Adenosyl-L-methionine + 2-Polyprenyl-6-methoxy-1,4-benzoquinone <-> 2-Polyprenyl-3-methyl-6-methoxy-1,4-benzoquinone + S-Adenosyl-homocysteine + H+  (cytosol)
   Genes: soo:FBF35_01885 or nwr:E3U44_02470

3. S-Adenosyl-L-Methione:Demethylmenaquinone Methyltransferase, EC 2.1.1.163
   S-Adenosyl-L-methionine + 2dmmq7 <-> mql7 + S-Adenosyl-homocysteine + H+  (cytosol)
   Genes: soo:FBF35_01885 or nwr:E3U44_02470

4. S-adenosyl-L-methione:demethylmenaquinol methyltransferase, EC 2.1.1.163
   Demethylmenaquinol + S-Adenosyl-L-methionine <-> Menaquinol + S-Adenosyl-homocysteine + H+  (cytosol)
   Genes: soo:FBF35_01885 or nwr:E3U44_02470

5. R05614, EC 2.1.1.64
   2-Octaprenyl-3-methyl-5-hydroxy-6-methoxy-1,4-benzoquinone + S-Adenosyl-L-methionine <-> Ubiquinone-8 + S-Adenosyl-homocysteine + 3 H+  (cytosol)
   Genes: ccn:H924_05950

6. S-Adenosyl-L-Methionine:3-(All-Trans-Octaprenyl)Benzene-1,2-Diol 2-O-Methyltransferase, EC 2.1.1.222
   2-Octaprenyl-6-hydroxyphenol + S-Adenosyl-L-methionine <-> 2-Octaprenyl-6-methoxyphenol + S-Adenosyl-homocysteine + H+  (cytosol)
   Genes: ccn:H924_05950

7. S-Adenosyl-L-Methionine:3-Polyprenylcatechol 1-O-Methyltransferase;, EC 2.1.1.-, 2.1.1.222
   3-Polyprenylcatechol + S-Adenosyl-L-methionine <-> 2-Polyprenyl-6-methoxyphenol + S-Adenosyl-homocysteine + H+  (cytosol)
   Genes: ccn:H924_05950

8. R08781, EC 2.1.1.114, 2.1.1.64
   2-Polyprenyl-3-methyl-5-hydroxy-6-methoxy-1,4-benzoquinone + S-Adenosyl-L-methionine <-> S-Adenosyl-homocysteine + Q  (cytosol)
   Genes: ccn:H924_05950

9. Nadh:Menaquinone Oxidoreductase, EC 1.6.5.2
   NADH + H+ + mql7 <-> NAD + Menaquinol  (cytosol)
   Genes: pact:CA264_10595 or dat:HRM2_16600

10. rxn03397_c, EC 2.1.1.201
   2-Octaprenyl-6-methoxy-1,4-benzoquinone + S-Adenosyl-L-methionine -> 2-Octaprenyl-3-methyl-6-methoxy-1,4-benzoquinone + S-Adenosyl-homocysteine + H+  (cytosol)
   Genes: soo:FBF35_01885 or nwr:E3U44_02470

11. Menf, EC 5.4.4.2, 5.4.99.6
   Chorismate <-> Isochorismate  (cytosol)
   Genes: amy:ADJ76_06240

12. Sephchc Synthase, EC 2.2.1.9
   2-Oxoglutarate + H+ + Isochorismate -> 2-Succinyl-5-enolpyruvyl-6-hydroxy-3-cyclohexene-1-carboxylate + CO2  (cytosol)
   Genes: soo:FBF35_01870

13. (1R,6R)-6-hydroxy-2-succinylcyclohexa-2,4-diene-1-carboxylate hydrolyase (2-succinylbenzoate-forming), EC 4.2.1.113
   SHCHC -> H2O + Succinylbenzoate  (cytosol)
   Genes: soo:FBF35_01865

14. O-Succinylbenzoate:CoA ligase (AMP-forming), EC 6.2.1.26
   Succinylbenzoate + ATP + CoA -> Succinylbenzoyl-CoA + PPi + AMP + H+  (cytosol)
   Genes: soo:FBF35_01815

15. Naphthoate Synthase, EC 4.1.3.36
   H+ + Succinylbenzoyl-CoA <-> 1,4-Dihydroxy-2-naphthoyl-CoA + H2O  (cytosol)
   Genes: soo:FBF35_01860

16. 1,4-dihydroxy-2-naphthoyl-CoA hydrolase, EC 3.1.2.28
   H2O + 1,4-Dihydroxy-2-naphthoyl-CoA -> CoA + H+ + 1-4-Dihydroxy-2-naphthoate  (cytosol)
   Genes: amy:ADJ76_02895

17. rxn04673, EC 2.5.1.-
   1-4-Dihydroxy-2-naphthoate + Phytyl diphosphate -> Demethylphylloquinone + CO2 + PPi + 2 H+  (cytosol)
   Genes: soo:FBF35_01810

18. rxn04674, EC 2.1.1.163
   S-Adenosyl-L-methionine + Demethylphylloquinone -> Vitamin K1 + S-Adenosyl-homocysteine + H+  (cytosol)
   Genes: soo:FBF35_01885 or nwr:E3U44_02470